Glycine, serine and threonine metabolism in Corynebacterium diphtheriae (strain HC02)
Subsystem of Path2Models BMID000000141571, a genome-scale metabolic model of Corynebacterium diphtheriae (strain HC02). It holds 30 reactions and 49 genes.
The model assigns no subsystems; reactions are grouped by the KEGG pathway of their KEGG reaction, so a group may be only a fragment of its pathway. Arrows are two-way because the pipeline did not curate directions.

- ATP + L-aspartate(1-) <=> 4-phosphonato-L-aspartic acid(2-) + ADP in the intracellular. ATP:L-aspartate 4-phosphotransferase (EC 2.7.2.4), encoded by CDHC02_0230 or MetaCyc_GI5N_240_MONOMER. KEGG R00480.
- H(+) + 4-phosphonato-L-aspartic acid(2-) + NADPH <=> L-aspartate 4-semialdehyde + NADP(+) + phosphate in the intracellular. L-Aspartate-4-semialdehyde:NADP+ oxidoreductase (phosphorylating) (EC 1.2.1.11), encoded by CDHC02_0232 or MetaCyc_GI5N_242_MONOMER. KEGG R02291.
- H(+) + NADH(2-) + L-aspartate 4-semialdehyde <=> L-homoserine zwitterion + NAD(+) in the intracellular. L-Homoserine:NAD+ oxidoreductase (EC 1.1.1.3), encoded by CDHC02_0944. KEGG R01773.
- H(+) + O-phosphonato-L-homoserine(2-) + ADP <=> ATP + L-homoserine zwitterion in the intracellular. ATP:L-homoserine O-phosphotransferase (EC 2.7.1.39), encoded by CDHC02_0945 or MetaCyc_GI5N_968_MONOMER. KEGG R01771.
- H(+) + L-aspartate 4-semialdehyde + NADPH <=> L-homoserine zwitterion + NADP(+) in the intracellular. L-homoserine:NADP+ oxidoreductase (EC 1.1.1.3), encoded by CDHC02_0944 or MetaCyc_GI5N_967_MONOMER. KEGG R01775.
- H2O + betaine aldehyde + NADP(+) <=> 2 H(+) + betaine + NADPH in the intracellular. p-Cumic alcohol:NADP+ oxidoreductase (EC 1.2.1.8), encoded by CDHC02_2084. KEGG R02566.
- H2O + betaine aldehyde + NAD(+) <=> 2 H(+) + NADH(2-) + betaine in the intracellular. p-cumic alcohol:NAD+ oxidoreductase (EC 1.2.1.3, 1.2.1.8), encoded by CDHC02_2084 or MetaCyc_GI5N_2143_MONOMER. KEGG R02565.
- homocysteine zwitterion + betaine <=> N,N-dimethylglycine zwitterion + L-methionine zwitterion in the intracellular. Trimethylaminoacetate:L-homosysteine S-methyltransferase (EC 2.1.1.5), encoded by CDHC02_1167 or CDHC02_2053. KEGG R02821.
- H(+) + NADH(2-) + 3-phospho-hydroxypyruvate <=> 3-phospho-D-glycerate + NAD(+) in the intracellular. 3-Phospho-D-glycerate:NAD+ 2-oxidoreductase (EC 1.1.1.95), encoded by CDHC02_1013 or MetaCyc_GI5N_1036_MONOMER. KEGG R01513.
- 3-phospho-D-glycerate <=> 2-phospho-D-glycerate in the intracellular. 2-Phospho-D-glycerate 2,3-phosphomutase (EC 5.4.2.1, 5.4.2.4), encoded by CDHC02_0339 or CDHC02_1549 or CDHC02_1691 or CDHC02_2106 or MetaCyc_GI5N_351_MONOMER or MetaCyc_GI5N_372_MONOMER or MetaCyc_GI5N_1586_MONOMER or MetaCyc_GI5N_1731_MONOMER or MetaCyc_GI5N_2165_MONOMER. KEGG R01518.
- H(+) + 2-phospho-D-glycerate + ADP <=> D-glycerate + ATP in the intracellular. ATP:(R)-glycerate 2-phosphotransferase (EC 2.7.1.165, 2.7.1.31), encoded by MetaCyc_GI5N_1472_MONOMER. KEGG R08572.
- H(+) + 3-phospho-D-glycerate + ADP <=> D-glycerate + ATP in the intracellular. ATP:(R)-glycerate 3-phosphotransferase (EC 2.7.1.31), encoded by CDHC02_1435 or MetaCyc_GI5N_1472_MONOMER. KEGG R01514.
- H(+) + 3-hydroxypyruvate + NADPH <=> D-glycerate + NADP(+) in the intracellular. D-Glycerate:NADP+ 2-oxidoreductase (EC 1.1.1.79, 1.1.1.81, 1.1.1.92), no gene assigned. KEGG R01392.
- H(+) + betaine aldehyde + NADPH <=> NADP(+) + choline in the intracellular. R08558 (EC 1.1.1.-, 1.1.1.1), encoded by CDHC02_2086. KEGG R08558.
- choline + an oxidized electron acceptor <=> AH2 + betaine aldehyde in the intracellular. choline:acceptor 1-oxidoreductase (EC 1.1.99.1), encoded by CDHC02_2086 or MetaCyc_GI5N_2145_MONOMER. KEGG R01025.
- H(+) + NADH(2-) + betaine aldehyde <=> NAD(+) + choline in the intracellular. R08557 (EC 1.1.1.-, 1.1.1.1, 1.1.99.1), encoded by CDHC02_2086 or MetaCyc_GI5N_2145_MONOMER. KEGG R08557.
- H(+) + NADH(2-) + lipoylprotein <=> dihydrolipoylprotein + NAD(+) in the intracellular. dihydrolipoylprotein:NAD+ oxidoreductase (EC 1.8.1.4), encoded by CDHC02_0319 or CDHC02_0591. KEGG R03815.
- NH4(+) + dihydrolipoylprotein + (6R)-5,10-methylenetetrahydrofolate <=> (6S)-5,6,7,8-tetrahydrofolate + S(8)-aminomethyldihydrolipoylprotein in the intracellular. S-aminomethyldihydrolipoylprotein:(6S)-tetrahydrofolate aminomethyltransferase (ammonia-forming) (EC 2.1.2.10), encoded by CDHC02_0838. KEGG R04125.
- (6R)-5,10-methylenetetrahydrofolate + H2O + glycine <=> L-serine + (6S)-5,6,7,8-tetrahydrofolate in the intracellular. 5,10-Methylenetetrahydrofolate:glycine hydroxymethyltransferase (EC 2.1.2.1), encoded by CDHC02_0838 or MetaCyc_GI5N_861_MONOMER. KEGG R00945.
- H2O + O-phospho-L-serine <=> L-serine + phosphate in the intracellular. O-phospho-L-serine phosphohydrolase (EC 3.1.3.2, 3.1.3.26, 3.1.3.3, 3.1.3.8), encoded by CDHC02_1768 or MetaCyc_GI5N_1814_MONOMER. KEGG R00582.
- NH4(+) + pyruvate <=> L-serine in the intracellular. L-serine ammonia-lyase (EC 4.2.1.13, 4.3.1.15, 4.3.1.17, 4.3.1.19), encoded by CDHC02_0438 or CDHC02_1263 or CDHC02_1465 or MetaCyc_GI5N_454_MONOMER or MetaCyc_GI5N_1295_MONOMER. KEGG R00220.
- H2O + D-glyceraldehyde 3-phosphate + L-tryptophan zwitterion <=> L-serine + (1S,2R)-1-C-(indol-3-yl)glycerol 3-phosphate(2-) in the intracellular. L-serine hydro-lyase [adding 1-C-(indol-3-yl)glycerol 3-phosphate; L-tryptophan and glyceraldehyde-3-phosphate-forming] (EC 4.2.1.20), encoded by CDHC02_2215 or CDHC02_2223 or CDHC02_2224 or MetaCyc_GI5N_2277_MONOMER or MetaCyc_GI5N_2285_MONOMER. KEGG R02722.
- L-serine + glyoxylate <=> glycine + 3-hydroxypyruvate in the intracellular. L-Serine:glyoxylate aminotransferase (EC 2.6.1.45), encoded by CDHC02_0838. KEGG R00588.
- H2O + L-cystathionine dizwitterion <=> homocysteine zwitterion + L-serine in the intracellular. L-serine hydro-lyase (adding homocysteine; L-cystathionine-forming) (EC 4.2.1.22), encoded by MetaCyc_GI5N_1844_MONOMER. KEGG R01290.
- 2 H(+) + NADH(2-) + L-2-amino-3-oxobutanoate <=> L-threonine zwitterion + NAD(+) in the intracellular. L-threonine:NAD+ oxidoreductase (EC 1.1.1.103), no gene assigned. KEGG R01465.
- NH4(+) + 2-oxobutanoate <=> L-threonine zwitterion in the intracellular. L-threonine ammonia-lyase (2-oxobutanoate-forming) (EC 4.3.1.19), encoded by CDHC02_1465 or MetaCyc_GI5N_454_MONOMER or MetaCyc_GI5N_1295_MONOMER or MetaCyc_GI5N_1502_MONOMER. KEGG R00996.
- O-phosphonato-L-homoserine(2-) + H2O <=> L-threonine zwitterion + phosphate in the intracellular. O-phospho-L-homoserine phosphate-lyase (adding water;L-threonine-forming) (EC 4.2.3.1, 4.2.99.2), encoded by CDHC02_1536 or MetaCyc_GI5N_1573_MONOMER. KEGG R01466.
- 2-oxoglutarate + O-phospho-L-serine <=> 3-phospho-hydroxypyruvate + L-glutamate in the intracellular. 3-Phosphoserine:2-oxoglutarate aminotransferase (EC 2.6.1.52), encoded by CDHC02_0722 or MetaCyc_GI5N_742_MONOMER. KEGG R04173.
- H2O + L-cystathionine dizwitterion <=> NH4(+) + 2-oxobutanoate + L-cysteine zwitterion in the intracellular. L-cystathionine cysteine-lyase (deaminating; 2-oxobutanoate-forming) (EC 4.4.1.1), encoded by MetaCyc_GI5N_1844_MONOMER. KEGG R01001.
- NH4(+) + hydrogen peroxide + methylglyoxal <=> ammonioacetone + H2O + dioxygen in the intracellular. aminoacetone:oxygen oxidoreductase(deaminating) (EC 1.4.3.21, 1.4.3.4), no gene assigned. KEGG R02529.

Genes: CDHC02_0339, CDHC02_1549, CDHC02_1691, CDHC02_2106, MetaCyc_GI5N_351_MONOMER, MetaCyc_GI5N_372_MONOMER, MetaCyc_GI5N_1586_MONOMER, MetaCyc_GI5N_1731_MONOMER, MetaCyc_GI5N_2165_MONOMER, CDHC02_2086, MetaCyc_GI5N_2145_MONOMER, CDHC02_2084, MetaCyc_GI5N_2143_MONOMER, CDHC02_1435, MetaCyc_GI5N_1472_MONOMER, CDHC02_1013, MetaCyc_GI5N_1036_MONOMER, CDHC02_0230, MetaCyc_GI5N_240_MONOMER, CDHC02_0722, MetaCyc_GI5N_742_MONOMER, CDHC02_1768, MetaCyc_GI5N_1814_MONOMER, CDHC02_0838, MetaCyc_GI5N_861_MONOMER, CDHC02_1465, MetaCyc_GI5N_454_MONOMER, MetaCyc_GI5N_1295_MONOMER, MetaCyc_GI5N_1502_MONOMER, CDHC02_1536, MetaCyc_GI5N_1573_MONOMER, CDHC02_0232, MetaCyc_GI5N_242_MONOMER, CDHC02_0438, CDHC02_1263, CDHC02_0945, MetaCyc_GI5N_968_MONOMER, CDHC02_0944, MetaCyc_GI5N_967_MONOMER, CDHC02_0319, CDHC02_0591, CDHC02_2215, CDHC02_2223, CDHC02_2224, MetaCyc_GI5N_2277_MONOMER, MetaCyc_GI5N_2285_MONOMER, CDHC02_1167, CDHC02_2053, MetaCyc_GI5N_1844_MONOMER